Macromolecule biosynthesis in Listeria monocytogenes (part 65 of 76)
Subsystem of Listeria_monocytogenes_FSL_J1-194_SEED_model (yw595/SEED), a genome-scale metabolic model of Listeria monocytogenes. It holds 3 reactions and 139 genes.

reaction | equation | compartment | EC | gene rule | PMID
(continued) peg.2907 and peg.1829 and peg.1440 and peg.3194 and peg.2922 and peg.2889 and peg.3544 and peg.1821 and peg.1780 and peg.3063 and peg.2902 and peg.2926 and peg.1173 and peg.1362 and peg.3259 and peg.3261 and peg.3543 and peg.2843 and peg.1779 and peg.2918 and peg.2917 and peg.2075 and peg.2953 and peg.3360 and peg.2921 and peg.2890 and peg.1795 and peg.2911 and peg.2916 and peg.1748 and peg.2908 and peg.1421 and peg.1441 and peg.1482 and peg.1750 and peg.1194 and peg.2920 and peg.2927 and peg.1387 and peg.1361 and peg.1549 and peg.3267 and peg.3545 and peg.1783 and peg.2928 and peg.2903 and peg.1202 and peg.2899 and peg.1900 and peg.1466) or (peg.3422 and peg.2910 and peg.2909 and peg.2925 and peg.2915 and peg.3530 and peg.2912 and peg.2924 and peg.2923 and peg.2825 and peg.1918 and peg.1494 and peg.2385 and peg.1032 and peg.1468 and peg.2952 and peg.1636 and peg.1629 and peg.2919 and peg.1375 and peg.2901 and peg.1031 and peg.1551 and peg.1749 and peg.3412 and peg.2907 and peg.1829 and peg.1440 and peg.3194 and peg.2922 and peg.2889 and peg.3544 and peg.1821 and peg.1780 and peg.3063 and peg.2902 and peg.2926 and peg.1173 and peg.1362 and peg.3259 and peg.3261 and peg.3543 and peg.2843 and peg.1779 and peg.2918 and peg.2917 and peg.2075 and peg.2953 and peg.3360 and peg.2921 and peg.2890 and peg.1795 and peg.2911 and peg.2916 and peg.1748 and peg.2908 and peg.1421 and peg.1441 and peg.1482 and peg.1750 and peg.1194 and peg.2920 and peg.2927 and peg.1387 and peg.1361 and peg.1549 and peg.3267 and peg.3545 and peg.1783 and peg.2928 and peg.2903 and peg.1202 and peg.2899 and peg.1900 and peg.1466) or (peg.3422 and peg.2910 and peg.2909 and peg.2925 and peg.2915 and peg.3530 and peg.2913 and peg.2924 and peg.2923 and peg.2825 and peg.1918 and peg.1494 and peg.2385 and peg.1032 and peg.1468 and peg.2952 and peg.1636 and peg.1629 and peg.2919 and peg.1375 and peg.2901 and peg.1031 and peg.1551 and peg.1749 and peg.3412 and peg.2907 and peg.1829 and peg.1440 and peg.3194 and peg.2922 and peg.2889 and peg.3544 and peg.1821 and peg.1780 and peg.3063 and peg.2902 and peg.2926 and peg.1173 and peg.1362 and peg.3259 and peg.3261 and peg.3543 and peg.2843 and peg.1779 and peg.2918 and peg.2917 and peg.2075 and peg.2953 and peg.3360 and peg.2921 and peg.2890 and peg.1795 and peg.2911 and peg.2916 and peg.1748 and peg.2908 and peg.1421 and peg.1441 and peg.1482 and peg.1750 and peg.1194 and peg.2920 and peg.2927 and peg.1387 and peg.1361 and peg.1549 and peg.3267 and peg.3545 and peg.1783 and peg.2928 and peg.2903 and peg.1202 and peg.2899 and peg.1900 and peg.1466) or (peg.3422 and peg.2910 and peg.2909 and peg.2925 and peg.2915 and peg.3530 and peg.2912 and peg.2924 and peg.2923 and peg.2825 and peg.1918 and peg.1493 and peg.2384 and peg.1032 and peg.1468 and peg.2952 and peg.1636 and peg.1629 and peg.2919 and peg.1375 and peg.2901 and peg.1031 and peg.1551 and peg.1749 and peg.3412 and peg.2907 and peg.1829 and peg.1440 and peg.3194 and peg.2922 and peg.2889 and peg.3544 and peg.1821 and peg.1780 and peg.3063 and peg.2902 and peg.2926 and peg.1173 and peg.1362 and peg.3259 and peg.3261 and peg.3543 and peg.2843 and peg.1779 and peg.2918 and peg.2917 and peg.2075 and peg.2953 and peg.3360 and peg.2921 and peg.2890 and peg.1795 and peg.2911 and peg.2916 and peg.1748 and peg.2908 and peg.1421 and peg.1441 and peg.1482 and peg.1750 and peg.1194 and peg.2920 and peg.2927 and peg.1387 and peg.1361 and peg.1549 and peg.3267 and peg.3545 and peg.1783 and peg.2928 and peg.2903 and peg.1202 and peg.2899 and peg.1900 and peg.1466) or (peg.3422 and peg.2910 and peg.2909 and peg.2925 and peg.2915 and peg.3530 and peg.2913 and peg.2924 and peg.2923 and peg.2825 and peg.1918 and peg.1493 and peg.2384 and peg.1032 and peg.1468 and peg.2952 and peg.1636 and peg.1629 and peg.2919 and peg.1375 and peg.2901 and peg.1031 and peg.1551 and peg.1749 and peg.3412 and peg.2907 and peg.1829 and peg.1440 and peg.3194 and peg.2922 and peg.2889 and peg.3544 and peg.1821 and peg.1780 and peg.3063 and peg.2902 and peg.2926 and peg.1173 and peg.1362 and peg.3259 and peg.3261 and peg.3543 and peg.2843 and peg.1779 and peg.2918 and peg.2917 and peg.2075 and peg.2953 and peg.3360 and peg.2921 and peg.2890 and peg.1795 and peg.2911 and peg.2916 and peg.1748 and peg.2908 and peg.1421 and peg.1441 and peg.1482 and peg.1750 and peg.1194 and peg.2920 and peg.2927 and peg.1387 and peg.1361 and peg.1549 and peg.3267 and peg.3545 and peg.1783 and peg.2928 and peg.2903 and peg.1202 and peg.2899 and peg.1900 and peg.1466) or (peg.3422 and peg.2910 and peg.2909 and peg.2925 and peg.2915 and peg.3530 and peg.2912 and peg.2924 and peg.2923 and peg.2825 and peg.1918 and peg.1494 and peg.2384 and peg.1032 and peg.1468 and peg.2952 and peg.1636 and peg.1629 and peg.2919 and peg.1375 and peg.2901 and peg.1031 and peg.1551 and peg.1749 and peg.3412 and peg.2907 and peg.1829 and peg.1440 and peg.3194 and peg.2922 and peg.2889 and peg.3544 and peg.1821 and peg.1780 and peg.3063 and peg.2902 and peg.2926 and peg.1173 and peg.1362 and peg.3259 and peg.3261 and peg.3543 and peg.2843 and peg.1779 and peg.2918 and peg.2917 and peg.2075 and peg.2953 and peg.3360 and peg.2921 and peg.2890 and peg.1795 and peg.2911 and peg.2916 and peg.1748 and peg.2908 and peg.1421 and peg.1441 and peg.1482 and peg.1750 and peg.1194 and peg.2920 and peg.2927 and peg.1387 and peg.1361 and peg.1549 and peg.3267 and peg.3545 and peg.1783 and peg.2928 and peg.2903 and peg.1202 and peg.2899 and peg.1900 and peg.1466) or (peg.3422 and peg.2910 and peg.2909 and peg.2925 and peg.2915 and peg.3530 and peg.2913 and peg.2924 and peg.2923 and peg.2825 and peg.1918 and peg.1494 and peg.2384 and peg.1032 and peg.1468 and peg.2952 and peg.1636 and peg.1629 and peg.2919 and peg.1375 and peg.2901 and peg.1031 and peg.1551 and peg.1749 and peg.3412 and peg.2907 and peg.1829 and peg.1440 and peg.3194 and peg.2922 and peg.2889 and peg.3544 and peg.1821 and peg.1780 and peg.3063 and peg.2902 and peg.2926 and peg.1173 and peg.1362 and peg.3259 and peg.3261 and peg.3543 and peg.2843 and peg.1779 and peg.2918 and peg.2917 and peg.2075 and peg.2953 and peg.3360 and peg.2921 and peg.2890 and peg.1795 and peg.2911 and peg.2916 and peg.1748 and peg.2908 and peg.1421 and peg.1441 and peg.1482 and peg.1750 and peg.1194 and peg.2920 and peg.2927 and peg.1387 and peg.1361 and peg.1549 and peg.3267 and peg.3545 and peg.1783 and peg.2928 and peg.2903 and peg.1202 and peg.2899 and peg.1900 and peg.1466) or (peg.3422 and peg.2910 and peg.2909 and peg.2925 and peg.2915 and peg.3530 and peg.2912 and peg.2924 and peg.2923 and peg.2825 and peg.1918 and peg.1493 and peg.2385 and peg.1032 and peg.1468 and peg.2952 and peg.1635 and peg.1630 and peg.2919 and peg.1375 and peg.2901 and peg.1031 and peg.1551 and peg.1749 and peg.3412 and peg.2907 and peg.1829 and peg.1440 and peg.3194 and peg.2922 and peg.2889 and peg.3544 and peg.1821 and peg.1780 and peg.3063 and peg.2902 and peg.2926 and peg.1173 and peg.1362 and peg.3259 and peg.3261 and peg.3543 and peg.2843 and peg.1779 and peg.2918 and peg.2917 and peg.2075 and peg.2953 and peg.3360 and peg.2921 and peg.2890 and peg.1795 and peg.2911 and peg.2916 and peg.1748 and peg.2908 and peg.1421 and peg.1441 and peg.1482 and peg.1750 and peg.1194 and peg.2920 and peg.2927 and peg.1387 and peg.1361 and peg.1549 and peg.3267 and peg.3545 and peg.1783 and peg.2928 and peg.2903 and peg.1202 and peg.2899 and peg.1900 and peg.1466) or (peg.3422 and peg.2910 and peg.2909 and peg.2925 and peg.2915 and peg.3530 and peg.2913 and peg.2924 and peg.2923 and peg.2825 and peg.1918 and peg.1493 and peg.2385 and peg.1032 and peg.1468 and peg.2952 and peg.1635 and peg.1630 and peg.2919 and peg.1375 and peg.2901 and peg.1031 and peg.1551 and peg.1749 and peg.3412 and peg.2907 and peg.1829 and peg.1440 and peg.3194 and peg.2922 and peg.2889 and peg.3544 and peg.1821 and peg.1780 and peg.3063 and peg.2902 and peg.2926 and peg.1173 and peg.1362 and peg.3259 and peg.3261 and peg.3543 and peg.2843 and peg.1779 and peg.2918 and peg.2917 and peg.2075 and peg.2953 and peg.3360 and peg.2921 and peg.2890 and peg.1795 and peg.2911 and peg.2916 and peg.1748 and peg.2908 and peg.1421 and peg.1441 and peg.1482 and peg.1750 and peg.1194 and peg.2920 and peg.2927 and peg.1387 and peg.1361 and peg.1549 and peg.3267 and peg.3545 and peg.1783 and peg.2928 and peg.2903 and peg.1202 and peg.2899 and peg.1900 and peg.1466) or (peg.3422 and peg.2910 and peg.2909 and peg.2925 and peg.2915 and peg.3530 and peg.2912 and peg.2924 and peg.2923 and peg.2825 and peg.1918 and peg.1494 and peg.2385 and peg.1032 and peg.1468 and peg.2952 and peg.1635 and peg.1630 and peg.2919 and peg.1375 and peg.2901 and peg.1031 and peg.1551 and peg.1749 and peg.3412 and peg.2907 and peg.1829 and peg.1440 and peg.3194 and peg.2922 and peg.2889 and peg.3544 and peg.1821 and peg.1780 and peg.3063 and peg.2902 and peg.2926 and peg.1173 and peg.1362 and peg.3259 and peg.3261 and peg.3543 and peg.2843 and peg.1779 and peg.2918 and peg.2917 and peg.2075 and peg.2953 and peg.3360 and peg.2921 and peg.2890 and peg.1795 and peg.2911 and peg.2916 and peg.1748 and peg.2908 and peg.1421 and peg.1441 and peg.1482 and peg.1750 and peg.1194 and peg.2920 and peg.2927 and peg.1387 and peg.1361 and peg.1549 and peg.3267 and peg.3545 and peg.1783 and peg.2928 and peg.2903 and peg.1202 and peg.2899 and peg.1900 and peg.1466) or (peg.3422 and peg.2910 and peg.2909 and peg.2925 and peg.2915 and peg.3530 and peg.2913 and peg.2924 and peg.2923 and peg.2825 and peg.1918 and peg.1494 and peg.2385 and peg.1032 and peg.1468 and peg.2952 and peg.1635 and peg.1630 and peg.2919 and peg.1375 and peg.2901 and peg.1031 and peg.1551 and peg.1749 and peg.3412 and peg.2907 and peg.1829 and peg.1440 and peg.3194 and peg.2922 and peg.2889 and peg.3544 and peg.1821 and peg.1780 and peg.3063 and peg.2902 and peg.2926 and peg.1173 and peg.1362 and peg.3259 and peg.3261 and peg.3543 and peg.2843 and peg.1779 and peg.2918 and peg.2917 and peg.2075 and peg.2953 and peg.3360 and peg.2921 and peg.2890 and peg.1795 and peg.2911 and peg.2916 and peg.1748 and peg.2908 and peg.1421 and peg.1441 and peg.1482 and peg.1750 and peg.1194 and peg.2920 and peg.2927 and peg.1387 and peg.1361 and peg.1549 and peg.3267 and peg.3545 and peg.1783 and peg.2928 and peg.2903 and peg.1202 and peg.2899 and peg.1900 and peg.1466) or (peg.3422 and peg.2910 and peg.2909 and peg.2925 and peg.2915 and peg.3530 and peg.2912 and peg.2924 and peg.2923 and peg.2825 and peg.1918 and peg.1493 and peg.2384 and peg.1032 and peg.1468 and peg.2952 and peg.1635 and peg.1630 and peg.2919 and peg.1375 and peg.2901 and peg.1031 and peg.1551 and peg.1749 and peg.3412 and peg.2907 and peg.1829 and peg.1440 and peg.3194 and peg.2922 and peg.2889 and peg.3544 and peg.1821 and peg.1780 and peg.3063 and peg.2902 and peg.2926 and peg.1173 and peg.1362 and peg.3259 and peg.3261 and peg.3543 and peg.2843 and peg.1779 and peg.2918 and peg.2917 and peg.2075 and peg.2953 and peg.3360 and peg.2921 and peg.2890 and peg.1795 and peg.2911 and peg.2916 and peg.1748 and peg.2908 and peg.1421 and peg.1441 and peg.1482 and peg.1750 and peg.1194 and peg.2920 and peg.2927 and peg.1387 and peg.1361 and peg.1549 and peg.3267 and peg.3545 and peg.1783 and peg.2928 and peg.2903 and peg.1202 and peg.2899 and peg.1900 and peg.1466) or (peg.3422 and peg.2910 and peg.2909 and peg.2925 and peg.2915 and peg.3530 and peg.2913 and peg.2924 and peg.2923 and peg.2825 and peg.1918 and peg.1493 and peg.2384 and peg.1032 and peg.1468 and peg.2952 and peg.1635 and peg.1630 and peg.2919 and peg.1375 and peg.2901 and peg.1031 and peg.1551 and peg.1749 and peg.3412 and peg.2907 and peg.1829 and peg.1440 and peg.3194 and peg.2922 and peg.2889 and peg.3544 and peg.1821 and peg.1780 and peg.3063 and peg.2902 and peg.2926 and peg.1173 and peg.1362 and peg.3259 and peg.3261 and peg.3543 and peg.2843 and peg.1779 and peg.2918 and peg.2917 and peg.2075 and peg.2953 and peg.3360 and peg.2921 and peg.2890 and peg.1795 and peg.2911 and peg.2916 and peg.1748 and peg.2908 and peg.1421 and peg.1441 and peg.1482 and peg.1750 and peg.1194 and peg.2920 and peg.2927 and peg.1387 and peg.1361 and peg.1549 and peg.3267 and peg.3545 and peg.1783 and peg.2928 and peg.2903 and peg.1202 and peg.2899 and peg.1900 and peg.1466) or (peg.3422 and peg.2910 and peg.2909 and peg.2925 and peg.2915 and peg.3530 and peg.2912 and peg.2924 and peg.2923 and peg.2825 and peg.1918 and peg.1494 and peg.2384 and peg.1032 and peg.1468 and peg.2952 and peg.1635 and peg.1630 and peg.2919 and peg.1375 and peg.2901 and peg.1031 and peg.1551 and peg.1749 and peg.3412 and peg.2907 and peg.1829 and peg.1440 and peg.3194 and peg.2922 and peg.2889 and peg.3544 and peg.1821 and peg.1780 and peg.3063 and peg.2902 and peg.2926 and peg.1173 and peg.1362 and peg.3259 and peg.3261 and peg.3543 and peg.2843 and peg.1779 and peg.2918 and peg.2917 and peg.2075 and peg.2953 and peg.3360 and peg.2921 and peg.2890 and peg.1795 and peg.2911 and peg.2916 and peg.1748 and peg.2908 and peg.1421 and peg.1441 and peg.1482 and peg.1750 and peg.1194 and peg.2920 and peg.2927 and peg.1387 and peg.1361 and peg.1549 and peg.3267 and peg.3545 and peg.1783 and peg.2928 and peg.2903 and peg.1202 and peg.2899 and peg.1900 and peg.1466) or (peg.3422 and peg.2910 and peg.2909 and peg.2925 and peg.2915 and peg.3530 and peg.2913 and peg.2924 and peg.2923 and peg.2825 and peg.1918 and peg.1494 and peg.2384 and peg.1032 and peg.1468 and peg.2952 and peg.1635 and peg.1630 and peg.2919 and peg.1375 and peg.2901 and peg.1031 and peg.1551 and peg.1749 and peg.3412 and peg.2907 and peg.1829 and peg.1440 and peg.3194 and peg.2922 and peg.2889 and peg.3544 and peg.1821 and peg.1780 and peg.3063 and peg.2902 and peg.2926 and peg.1173 and peg.1362 and peg.3259 and peg.3261 and peg.3543 and peg.2843 and peg.1779 and peg.2918 and peg.2917 and peg.2075 and peg.2953 and peg.3360 and peg.2921 and peg.2890 and peg.1795 and peg.2911 and peg.2916 and peg.1748 and peg.2908 and peg.1421 and peg.1441 and peg.1482 and peg.1750 and peg.1194 and peg.2920 and peg.2927 and peg.1387 and peg.1361 and peg.1549 and peg.3267 and peg.3545 and peg.1783 and peg.2928 and peg.2903 and peg.1202 and peg.2899 and peg.1900 and peg.1466) or (peg.3422 and peg.2910 and peg.2909 and peg.2925 and peg.2915 and peg.3530 and peg.2912 and peg.2924 and peg.2923 and peg.2825 and peg.1918 and peg.1493 and peg.2385 and peg.1032 and peg.1468 and peg.2952 and peg.1636 and peg.1630 and peg.2919 and peg.1375 and peg.2901 and peg.1031 and peg.1551 and peg.1749 and peg.3412 and peg.2907 and peg.1829 and peg.1440 and peg.3194 and peg.2922 and peg.2889 and peg.3544 and peg.1821 and peg.1780 and peg.3063 and peg.2902 and peg.2926 and peg.1173 and peg.1362 and peg.3259 and peg.3261 and peg.3543 and peg.2843 and peg.1779 and peg.2918 and peg.2917 and peg.2075 and peg.2953 and peg.3360 and peg.2921 and peg.2890 and peg.1795 and peg.2911 and peg.2916 and peg.1748 and peg.2908 and peg.1421 and peg.1441 and peg.1482 and peg.1750 and peg.1194 and peg.2920 and peg.2927 and peg.1387 and peg.1361 and peg.1549 and peg.3267 and peg.3545 and peg.1783 and peg.2928 and peg.2903 and peg.1202 and peg.2899 and peg.1900 and peg.1466) or (peg.3422 and peg.2910 and peg.2909 and peg.2925 and peg.2915 and peg.3530 and peg.2913 and peg.2924 and peg.2923 and peg.2825 and peg.1918 and peg.1493 and peg.2385 and peg.1032 and peg.1468 and peg.2952 and peg.1636 and peg.1630 and peg.2919 and peg.1375 and peg.2901 and peg.1031 and peg.1551 and peg.1749 and peg.3412 and peg.2907 and peg.1829 and peg.1440 and peg.3194 and peg.2922 and peg.2889 and peg.3544 and peg.1821 and peg.1780 and peg.3063 and peg.2902 and peg.2926 and peg.1173 and peg.1362 and peg.3259 and peg.3261 and peg.3543 and peg.2843 and peg.1779 and peg.2918 and peg.2917 and peg.2075 and peg.2953 and peg.3360 and peg.2921 and peg.2890 and peg.1795 and peg.2911 and peg.2916 and peg.1748 and peg.2908 and peg.1421 and peg.1441 and peg.1482 and peg.1750 and peg.1194 and peg.2920 and peg.2927 and peg.1387 and peg.1361 and peg.1549 and peg.3267 and peg.3545 and peg.1783 and peg.2928 and peg.2903 and peg.1202 and peg.2899 and peg.1900 and peg.1466) or (peg.3422 and peg.2910 and peg.2909 and peg.2925 and peg.2915 and peg.3530 and peg.2912 and peg.2924 and peg.2923 and peg.2825 and peg.1918 and peg.1494 and peg.2385 and peg.1032 and peg.1468 and peg.2952 and peg.1636 and peg.1630 and peg.2919 and peg.1375 and peg.2901 and peg.1031 and peg.1551 and peg.1749 and peg.3412 and peg.2907 and peg.1829 and peg.1440 and peg.3194 and peg.2922 and peg.2889 and peg.3544 and peg.1821 and peg.1780 and peg.3063 and peg.2902 and peg.2926 and peg.1173 and peg.1362 and peg.3259 and peg.3261 and peg.3543 and peg.2843 and peg.1779 and peg.2918 and peg.2917 and peg.2075 and peg.2953 and peg.3360 and peg.2921 and peg.2890 and peg.1795 and peg.2911 and peg.2916 and peg.1748 and peg.2908 and peg.1421 and peg.1441 and peg.1482 and peg.1750 and peg.1194 and peg.2920 and peg.2927 and peg.1387 and peg.1361 and peg.1549 and peg.3267 and peg.3545 and peg.1783 and peg.2928 and peg.2903 and peg.1202 and peg.2899 and peg.1900 and peg.1466) or (peg.3422 and peg.2910 and peg.2909 and peg.2925 and peg.2915 and peg.3530 and peg.2913 and peg.2924 and peg.2923 and peg.2825 and peg.1918 and peg.1494 and peg.2385 and peg.1032 and peg.1468 and peg.2952 and peg.1636 and peg.1630 and peg.2919 and peg.1375 and peg.2901 and peg.1031 and peg.1551 and peg.1749 and peg.3412 and peg.2907 and peg.1829 and peg.1440 and peg.3194 and peg.2922 and peg.2889 and peg.3544 and peg.1821 and peg.1780 and peg.3063 and peg.2902 and peg.2926 and peg.1173 and peg.1362 and peg.3259 and peg.3261 and peg.3543 and peg.2843 and peg.1779 and peg.2918 and peg.2917 and peg.2075 and peg.2953 and peg.3360 and peg.2921 and peg.2890 and peg.1795 and peg.2911 and peg.2916 and peg.1748 and peg.2908 and peg.1421 and peg.1441 and peg.1482 and peg.1750 and peg.1194 and peg.2920 and peg.2927 and peg.1387 and peg.1361 and peg.1549 and peg.3267 and peg.3545 and peg.1783 and peg.2928 and peg.2903 and peg.1202 and peg.2899 and peg.1900 and peg.1466) or (peg.3422 and peg.2910 and peg.2909 and peg.2925 and peg.2915 and peg.3530 and peg.2912 and peg.2924 and peg.2923 and peg.2825 and peg.1918 and peg.1493 and peg.2384 and peg.1032 and peg.1468 and peg.2952 and peg.1636 and peg.1630 and peg.2919 and peg.1375 and peg.2901 and peg.1031 and peg.1551 and peg.1749 and peg.3412 and peg.2907 and peg.1829 and peg.1440 and peg.3194 and peg.2922 and peg.2889 and peg.3544 and peg.1821 and peg.1780 and peg.3063 and peg.2902 and peg.2926 and peg.1173 and peg.1362 and peg.3259 and peg.3261 and peg.3543 and peg.2843 and peg.1779 and peg.2918 and peg.2917 and peg.2075 and peg.2953 and peg.3360 and peg.2921 and peg.2890 and peg.1795 and peg.2911 and peg.2916 and peg.1748 and peg.2908 and peg.1421 and peg.1441 and peg.1482 and peg.1750 and peg.1194 and peg.2920 and peg.2927 and peg.1387 and peg.1361 and peg.1549 and peg.3267 and peg.3545 and peg.1783 and peg.2928 and peg.2903 and peg.1202 and peg.2899 and peg.1900 and peg.1466) or (peg.3422 and peg.2910 and peg.2909 and peg.2925 and peg.2915 and peg.3530 and peg.2913 and peg.2924 and peg.2923 and peg.2825 and peg.1918 and peg.1493 and peg.2384 and peg.1032 and peg.1468 and peg.2952 and peg.1636 and peg.1630 and peg.2919 and peg.1375 and peg.2901 and peg.1031 and peg.1551 and peg.1749 and peg.3412 and peg.2907 and peg.1829 and peg.1440 and peg.3194 and peg.2922 and peg.2889 and peg.3544 and peg.1821 and peg.1780 and peg.3063 and peg.2902 and peg.2926 and peg.1173 and peg.1362 and peg.3259 and peg.3261 and peg.3543 and peg.2843 and peg.1779 and peg.2918 and peg.2917 and peg.2075 and peg.2953 and peg.3360 and peg.2921 and peg.2890 and peg.1795 and peg.2911 and peg.2916 and peg.1748 and peg.2908 and peg.1421 and peg.1441 and peg.1482 and peg.1750 and peg.1194 and peg.2920 and peg.2927 and peg.1387 and peg.1361 and peg.1549 and peg.3267 and peg.3545 and peg.1783 and peg.2928 and peg.2903 and peg.1202 and peg.2899 and peg.1900 and peg.1466) or (peg.3422 and peg.2910 and peg.2909 and peg.2925 and peg.2915 and peg.3530 and peg.2912 and peg.2924 and peg.2923 and peg.2825 and peg.1918 and peg.1494 and peg.2384 and peg.1032 and peg.1468 and peg.2952 and peg.1636 and peg.1630 and peg.2919 and peg.1375 and peg.2901 and peg.1031 and peg.1551 and peg.1749 and peg.3412 and peg.2907 and peg.1829 and peg.1440 and peg.3194 and peg.2922 and peg.2889 and peg.3544 and peg.1821 and peg.1780 and peg.3063 and peg.2902 and peg.2926 and peg.1173 and peg.1362 and peg.3259 and peg.3261 and peg.3543 and peg.2843 and peg.1779 and peg.2918 and peg.2917 and peg.2075 and peg.2953 and peg.3360 and peg.2921 and peg.2890 and peg.1795 and peg.2911 and peg.2916 and peg.1748 and peg.2908 and peg.1421 and peg.1441 and peg.1482 and peg.1750 and peg.1194 and peg.2920 and peg.2927 and peg.1387 and peg.1361 and peg.1549 and peg.3267 and peg.3545 and peg.1783 and peg.2928 and peg.2903 and peg.1202 and peg.2899 and peg.1900 and peg.1466) or (peg.3422 and peg.2910 and peg.2909 and peg.2925 and peg.2915 and peg.3530 and peg.2913 and peg.2924 and peg.2923 and peg.2825 and peg.1918 and peg.1494 and peg.2384 and peg.1032 and peg.1468 and peg.2952 and peg.1636 and peg.1630 and peg.2919 and peg.1375 and peg.2901 and peg.1031 and peg.1551 and peg.1749 and peg.3412 and peg.2907 and peg.1829 and peg.1440 and peg.3194 and peg.2922 and peg.2889 and peg.3544 and peg.1821 and peg.1780 and peg.3063 and peg.2902 and peg.2926 and peg.1173 and peg.1362 and peg.3259 and peg.3261 and peg.3543 and peg.2843 and peg.1779 and peg.2918 and peg.2917 and peg.2075 and peg.2953 and peg.3360 and peg.2921 and peg.2890 and peg.1795 and peg.2911 and peg.2916 and peg.1748 and peg.2908 and peg.1421 and peg.1441 and peg.1482 and peg.1750 and peg.1194 and peg.2920 and peg.2927 and peg.1387 and peg.1361 and peg.1549 and peg.3267 and peg.3545 and peg.1783 and peg.2928 and peg.2903 and peg.1202 and peg.2899 and peg.1900 and peg.1466) or (peg.3422 and peg.2910 and peg.2909 and peg.2925 and peg.2915 and peg.3530 and peg.2912 and peg.2924 and peg.2923 and peg.2825 and peg.1918 and peg.1493 and peg.2385 and peg.1032 and peg.1468 and peg.2952 and peg.1635 and peg.1629 and peg.2919 and peg.1375 and peg.2901 and peg.1031 and peg.1551 and peg.1749 and peg.3412 and peg.2907 and peg.1829 and peg.1440 and peg.3194 and peg.2922 and peg.2889 and peg.3544 and peg.1821 and peg.1780 and peg.3063 and peg.2902 and peg.2926 and peg.1174 and peg.1362 and peg.3259 and peg.3261 and peg.3543 and peg.2843 and peg.1779 and peg.2918 and peg.2917 and peg.2075 and peg.2953 and peg.3360 and peg.2921 and peg.2890 and peg.1795 and peg.2911 and peg.2916 and peg.1748 and peg.2908 and peg.1421 and peg.1441 and peg.1482 and peg.1750 and peg.1194 and peg.2920 and peg.2927 and peg.1387 and peg.1361 and peg.1549 and peg.3267 and peg.3545 and peg.1783 and peg.2928 and peg.2903 and peg.1202 and peg.2899 and peg.1900 and peg.1466) or (peg.3422 and peg.2910 and peg.2909 and peg.2925 and peg.2915 and peg.3530 and peg.2913 and peg.2924 and peg.2923 and peg.2825 and peg.1918 and peg.1493 and peg.2385 and peg.1032 and peg.1468 and peg.2952 and peg.1635 and peg.1629 and peg.2919 and peg.1375 and peg.2901 and peg.1031 and peg.1551 and peg.1749 and peg.3412 and peg.2907 and peg.1829 and peg.1440 and peg.3194 and peg.2922 and peg.2889 and peg.3544 and peg.1821 and peg.1780 and peg.3063 and peg.2902 and peg.2926 and peg.1174 and peg.1362 and peg.3259 and peg.3261 and peg.3543 and peg.2843 and peg.1779 and peg.2918 and peg.2917 and peg.2075 and peg.2953 and peg.3360 and peg.2921 and peg.2890 and peg.1795 and peg.2911 and peg.2916 and peg.1748 and peg.2908 and peg.1421 and peg.1441 and peg.1482 and peg.1750 and peg.1194 and peg.2920 and peg.2927 and peg.1387 and peg.1361 and peg.1549 and peg.3267 and peg.3545 and peg.1783 and peg.2928 and peg.2903 and peg.1202 and peg.2899 and peg.1900 and peg.1466) or (peg.3422 and peg.2910 and peg.2909 and peg.2925 and peg.2915 and peg.3530 and peg.2912 and peg.2924 and peg.2923 and peg.2825 and peg.1918 and peg.1494 and peg.2385 and peg.1032 and peg.1468 and peg.2952 and peg.1635 and peg.1629 and peg.2919 and peg.1375 and peg.2901 and peg.1031 and peg.1551 and peg.1749 and peg.3412 and peg.2907 and peg.1829 and peg.1440 and peg.3194 and peg.2922 and peg.2889 and peg.3544 and peg.1821 and peg.1780 and peg.3063 and peg.2902 and peg.2926 and peg.1174 and peg.1362 and peg.3259 and peg.3261 and peg.3543 and peg.2843 and peg.1779 and peg.2918 and peg.2917 and peg.2075 and peg.2953 and peg.3360 and peg.2921 and peg.2890 and peg.1795 and peg.2911 and peg.2916 and peg.1748 and peg.2908 and peg.1421 and peg.1441 and peg.1482 and peg.1750 and peg.1194 and peg.2920 and peg.2927 and peg.1387 and peg.1361 and peg.1549 and peg.3267 and peg.3545 and peg.1783 and peg.2928 and peg.2903 and peg.1202 and peg.2899 and peg.1900 and peg.1466) or (peg.3422 and peg.2910 and peg.2909 and peg.2925 and peg.2915 and peg.3530 and peg.2913 and peg.2924 and peg.2923 and peg.2825 and peg.1918 and peg.1494 and peg.2385 and peg.1032 and peg.1468 and peg.2952 and peg.1635 and peg.1629 and peg.2919 and peg.1375 and peg.2901 and peg.1031 and peg.1551 and peg.1749 and peg.3412 and peg.2907 and peg.1829 and peg.1440 and peg.3194 and peg.2922 and peg.2889 and peg.3544 and peg.1821 and peg.1780 and peg.3063 and peg.2902 and peg.2926 and peg.1174 and peg.1362 and peg.3259 and peg.3261 and peg.3543 and peg.2843 and peg.1779 and peg.2918 and peg.2917 and peg.2075 and peg.2953 and peg.3360 and peg.2921 and peg.2890 and peg.1795 and peg.2911 and peg.2916 and peg.1748 and peg.2908 and peg.1421 and peg.1441 and peg.1482 and peg.1750 and peg.1194 and peg.2920 and peg.2927 and peg.1387 and peg.1361 and peg.1549 and peg.3267 and peg.3545 and peg.1783 and peg.2928 and peg.2903 and peg.1202 and peg.2899 and peg.1900 and peg.1466) or (peg.3422 and peg.2910 and peg.2909 and peg.2925 and peg.2915 and peg.3530 and peg.2912 and peg.2924 and peg.2923 and peg.2825 and peg.1918 and peg.1493 and peg.2384 and peg.1032 and peg.1468 and peg.2952 and peg.1635 and peg.1629 and peg.2919 and peg.1375 and peg.2901 and peg.1031 and peg.1551 and peg.1749 and peg.3412 and peg.2907 and peg.1829 and peg.1440 and peg.3194 and peg.2922 and peg.2889 and peg.3544 and peg.1821 and peg.1780 and peg.3063 and peg.2902 and peg.2926 and peg.1174 and peg.1362 and peg.3259 and peg.3261 and peg.3543 and peg.2843 and peg.1779 and peg.2918 and peg.2917 and peg.2075 and peg.2953 and peg.3360 and peg.2921 and peg.2890 and peg.1795 and peg.2911 and peg.2916 and peg.1748 and peg.2908 and peg.1421 and peg.1441 and peg.1482 and peg.1750 and peg.1194 and peg.2920 and peg.2927 and peg.1387 and peg.1361 and peg.1549 and peg.3267 and peg.3545 and peg.1783 and peg.2928 and peg.2903 and peg.1202 and peg.2899 and peg.1900 and peg.1466) or (peg.3422 and peg.2910 and peg.2909 and peg.2925 and peg.2915 and peg.3530 and peg.2913 and peg.2924 and peg.2923 and peg.2825 and peg.1918 and peg.1493 and peg.2384 and peg.1032 and peg.1468 and peg.2952 and peg.1635 and peg.1629 and peg.2919 and peg.1375 and peg.2901 and peg.1031 and peg.1551 and peg.1749 and peg.3412 and peg.2907 and peg.1829 and peg.1440 and peg.3194 and peg.2922 and peg.2889 and peg.3544 and peg.1821 and peg.1780 and peg.3063 and peg.2902 and peg.2926 and peg.1174 and peg.1362 and peg.3259 and peg.3261 and peg.3543 and peg.2843 and peg.1779 and peg.2918 and peg.2917 and peg.2075 and peg.2953 and peg.3360 and peg.2921 and peg.2890 and peg.1795 and peg.2911 and peg.2916 and peg.1748 and peg.2908 and peg.1421 and peg.1441 and peg.1482 and peg.1750 and peg.1194 and peg.2920 and peg.2927 and peg.1387 and peg.1361 and peg.1549 and peg.3267 and peg.3545 and peg.1783 and peg.2928 and peg.2903 and peg.1202 and peg.2899 and peg.1900 and peg.1466) or (peg.3422 and peg.2910 and peg.2909 and peg.2925 and peg.2915 and peg.3530 and peg.2912 and peg.2924 and peg.2923 and peg.2825 and peg.1918 and peg.1494 and peg.2384 and peg.1032 and peg.1468 and peg.2952 and peg.1635 and peg.1629 and peg.2919 and peg.1375 and peg.2901 and peg.1031 and peg.1551 and peg.1749 and peg.3412 and peg.2907 and peg.1829 and peg.1440 and peg.3194 and peg.2922 and peg.2889 and peg.3544 and peg.1821 and peg.1780 and peg.3063 and peg.2902 and peg.2926 and peg.1174 and peg.1362 and peg.3259 and peg.3261 and peg.3543 and peg.2843 and peg.1779 and peg.2918 and peg.2917 and peg.2075 and peg.2953 and peg.3360 and peg.2921 and peg.2890 and peg.1795 and peg.2911 and peg.2916 and peg.1748 and peg.2908 and peg.1421 and peg.1441 and peg.1482 and peg.1750 and peg.1194 and peg.2920 and peg.2927 and peg.1387 and peg.1361 and peg.1549 and peg.3267 and peg.3545 and peg.1783 and peg.2928 and peg.2903 and peg.1202 and peg.2899 and peg.1900 and peg.1466) or (peg.3422 and peg.2910 and peg.2909 and peg.2925 and peg.2915 and peg.3530 and peg.2913 and peg.2924 and peg.2923 and peg.2825 and peg.1918 and peg.1494 and peg.2384 and peg.1032 and peg.1468 and peg.2952 and peg.1635 and peg.1629 and peg.2919 and peg.1375 and peg.2901 and peg.1031 and peg.1551 and peg.1749 and peg.3412 and peg.2907 and peg.1829 and peg.1440 and peg.3194 and peg.2922 and peg.2889 and peg.3544 and peg.1821 and peg.1780 and peg.3063 and peg.2902 and peg.2926 and peg.1174 and peg.1362 and peg.3259 and peg.3261 and peg.3543 and peg.2843 and peg.1779 and peg.2918 and peg.2917 and peg.2075 and peg.2953 and peg.3360 and peg.2921 and peg.2890 and peg.1795 and peg.2911 and peg.2916 and peg.1748 and peg.2908 and peg.1421 and peg.1441 and peg.1482 and peg.1750 and peg.1194 and peg.2920 and peg.2927 and peg.1387 and peg.1361 and peg.1549 and peg.3267 and peg.3545 and peg.1783 and peg.2928 and peg.2903 and peg.1202 and peg.2899 and peg.1900 and peg.1466) or (peg.3422 and peg.2910 and peg.2909 and peg.2925 and